One subsystem of AGORA 1.03 Lactobacillus jensenii 1153, a genome-scale metabolic model of Lactobacillus jensenii 1153: 7 reactions and 1 gene.

1. acetyl-CoA C-acyltransferase (butanoyl-CoA) (r), EC 2.3.1.16, 2.3.1.9
   Acetyl-CoA + Butanoyl-CoA <-> 3-Oxohexanoyl-CoA + Coenzyme A  (cytosol)
   Genes: g.1482.peg.14 or g.1482.peg.14

2. acetyl-CoA C-acyltransferase (hexanoyl-CoA) (r), EC 2.3.1.9
   Acetyl-CoA + Hexanoyl-CoA (n-C6:0CoA) <-> 3-Oxooctanoyl-CoA + Coenzyme A  (cytosol)
   Genes: g.1482.peg.14

3. acetyl-CoA C-acyltransferase (octanoyl-CoA) (r), EC 2.3.1.16, 2.3.1.9
   Acetyl-CoA + Octanoyl-CoA (n-C8:0CoA) <-> 3-Oxodecanoyl-CoA + Coenzyme A  (cytosol)
   Genes: g.1482.peg.14

4. acetyl-CoA C-acyltransferase (decanoyl-CoA) (r), EC 2.3.1.9
   Acetyl-CoA + Decanoyl-CoA (n-C10:0CoA) <-> 3-Oxododecanoyl-CoA + Coenzyme A  (cytosol)
   Genes: g.1482.peg.14

5. acetyl-CoA C-acyltransferase (dodecanoyl-CoA) (r), EC 2.3.1.16, 2.3.1.9
   Acetyl-CoA + Dodecanoyl-CoA (n-C12:0CoA) <-> 3-Oxotetradecanoyl-CoA + Coenzyme A  (cytosol)
   Genes: g.1482.peg.14

6. acetyl-CoA C-acyltransferase (tetradecanoyl-CoA) (r), EC 2.3.1.155, 2.3.1.16, 2.3.1.9
   Acetyl-CoA + Tetradecanoyl-CoA (n-C14:0CoA) <-> 3-oxopalmitoyl-CoA(4-) + Coenzyme A  (cytosol)
   Genes: g.1482.peg.14

7. fatty-acyl-ACP hydrolase, reversed
   acyl carrier protein + proton + octadecanoate (n-C18:0) -> Water + Octadecanoyl-ACP (n-C18:0ACP)  (cytosol)
   Genes: unknown gene

Subsystem: Fatty acid oxidation